One subsystem of blankName (kaist-sbml/BtaSBML2964), a genome-scale metabolic model of Homo sapiens: 97 reactions and 107 genes.

reaction | equation | compartment | EC | gene rule | PMID
ATP:glycerol 3-phosphotransferase | ATP + glycerol → ADP + H+ + sn-glycerol-3-phosphate | mitochondria | 2.7.1.30 | GK5 or GK or LOC538702 | 6316940
acyl-CoA:sn-glycerol-3-phosphate 1-O-acyltransferase | sn-glycerol-3-phosphate + acyl-CoA pool → CoA + 1-acylglycerol-3P pool | mitochondria | 2.3.1.15 | GPAM or GPAT4 or GPAT2 or GPAT3 | 12573444, 17170135, 17389595
acyl-CoA:1-acyl-sn-glycerol-3-phosphate 2-O-acyltransferase | 1-acylglycerol-3P pool + acyl-CoA pool → CoA + phosphatidate-CL pool | mitochondria | 2.3.1.51 | ABHD5 or AGPAT4 or MBOAT2 or AGPAT5 or AGPAT3 or AGPAT2 or MBOAT1 or LCLAT1 or AGPAT1 | 16620771
MAR00581 | CTP + H+ + phosphatidate-CL pool → CDP-diacylglycerol-CL pool + PPi | mitochondria | 2.7.7.41 | CDS2 or CDS1 | 1330695, 9115637
MAR00582 | CDP-diacylglycerol-CL pool + sn-glycerol-3-phosphate → CMP + H+ + PGP-CL pool | mitochondria | 2.7.8.5 | PGS1 | 10799718, 12531542, 566612
MAR00584 | H2O + PGP-CL pool → PG-CL pool + Pi | mitochondria | 3.1.3.27 | - | 10799718, 12531542, 566612
CDP-diacylglycerol:phosphatidylglycerol 3-phosphatidyltransferase | CDP-diacylglycerol-CL pool + PG-CL pool → CL pool + CMP + H+ | mitochondria | 2.7.8.- | CRLS1 | 10799718, 12531542, 1550861, 566612, 7833797
sn-Glycerol-3-phosphate:NAD+ 2-oxidoreductase | DHAP + H+ + NADH → NAD+ + sn-glycerol-3-phosphate | peroxisome | 1.1.1.8 | GPD1L or GPD1 | 17045662, 7772607
CDPglycerol phosphoglycerohydrolase | CDP-glycerol + H2O ⇌ CMP + 2 H+ + sn-glycerol-3-phosphate | cytosol | - | ADPRM | -
sn-glycerol 3-phosphate:quinone oxidoreductase | sn-glycerol-3-phosphate [cytosol] + ubiquinone [mitochondria] → DHAP [cytosol] + ubiquinol [mitochondria] | several | 1.1.5.3 | GPD2 | 11955283, 2115809, 2923620, 3338458, 340460, 8401296, 8549872, 8579375, 9171333, 9244403, 9559543
sn-Glycerol-3-phosphate:NADP+ 2-oxidoreductase | DHAP + H+ + NADPH → NADP+ + sn-glycerol-3-phosphate | cytosol | 1.1.1.94 | GPD1 | 16460752
sn-Glycerol-3-phosphate:(acceptor) 2-oxidoreductase | FAD + sn-glycerol-3-phosphate → DHAP + FADH2 | cytosol | 1.1.5.3 | GPD2 | -
sn-Glycerol-3-phosphate:NAD+ 2-oxidoreductase | DHAP + H+ + NADH → NAD+ + sn-glycerol-3-phosphate | cytosol | 1.1.1.8 | GPD1L or GPD1 | 17045662, 7772607
Phosphatidyl-CMP: Glycerophosphate Phosphatidyltransferase | sn-glycerol-3-phosphate + CDP-diacylglycerol-CL pool → CMP + H+ + PGP-CL pool | cytosol | 2.7.8.11 | PGS1 | 10799718
Phosphatidylglycerol Phosphate Phosphatase (Homo Sapiens) | H2O + PGP-CL pool → Pi + PG-CL pool | cytosol | 3.1.3.27 | PTPMT1 | 10799718
Cardiolipin Synthase (Homo Sapiens) | PG-CL pool + CDP-diacylglycerol-CL pool → CL pool + CMP + H+ | cytosol | 2.3.1.21 | CRLS1 | 10799718
Alkaline Phosphatase | DHAP + H2O → Pi + glycerone | cytosol | 3.1.3.1 | ALPL or ALPI [LOC100125266] | 3042787
acyl-CoA:1-acyl-sn-glycerol-3-phosphate 2-O-acyltransferase | 1-acylglycerol-3P pool + acyl-CoA pool → CoA + phosphatidate-LD-PC pool | cytosol | 2.3.1.51 | ABHD5 or AGPAT4 or MBOAT2 or AGPAT5 or AGPAT3 or AGPAT2 or MBOAT1 or LCLAT1 or AGPAT1 | 16620771
1,2-diacyl-sn-glycerol 3-phosphate phosphohydrolase | H2O + phosphatidate-LD-PC pool → 1,2-diacylglycerol-LD-PC pool + Pi | cytosol | 3.1.3.4 | PLPP1 or LPIN2 or PLPPR2 or PLPPR4 or PLPPR3 or LPIN3 or LPIN1 or PLPP2 or PLPP3 or PLPP4 | 8403799, 9370313
MAR00625 | 1,2-diacylglycerol-LD-PC pool + CDP-choline → CMP + H+ + PC-LD pool | cytosol | 2.7.8.2 | CHPT1 or CEPT1 | 3029085, 6295501
MAR00623 | PC-LD pool + serine → choline + PS-LD pool | cytosol | 2.7.8.29 | PTDSS1 | 10718344, 10600531
ATP:choline phosphotransferase | ATP + choline → ADP + H+ + phosphocholine | cytosol | 2.7.1.32 | CHKB or CHKA | 11964179, 1618328, 199433, 9370318
CTP:choline-phosphate cytidylyltransferase | CTP + H+ + phosphocholine → CDP-choline + PPi | cytosol | 2.7.7.15 | PCYT1B or PCYT1A | 10480912, 2557076, 8385107, 9593753
MAR00468 | 1,2-diacylglycerol-bile-PC pool + CDP-choline → bile-PC pool + CMP + H+ | cytosol | 2.7.8.2 | CHPT1 or CEPT1 | 3029085, 6295501
Phosphocholine phosphohydrolase | H2O + phosphocholine → choline + Pi | cytosol | 3.1.3.75 | PHOSPHO1 | -
Acetyl-CoA:choline O-acetyltransferase | acetyl-CoA + choline → acetylcholine + CoA | cytosol | 2.3.1.6 | CHAT | -
Acetylcholine aectylhydrolase | acetylcholine + H2O → acetate + choline + H+ | cytosol | 3.1.1.7, 3.1.1.8 | ACHE or BCHE | -
Phsophatidyl-L-serine carboxy-lyase | H+ + PS-LD pool → CO2 + PE-LD pool | cytosol | 4.1.1.65 | PISD | -
L-1-phosphatidylethanolamine:L-serine phosphatidyltransferase | PE-LD pool + serine → ethanolamine + PS-LD pool | cytosol | 2.7.8.29 | PTDSS2 | 15052332
ethanolamine ammonia-lyase (acetaldehyde-forming) | ethanolamine → acetaldehyde + H+ + NH3 | cytosol | 4.3.1.7 | - | -
ATP:ethanolamine O-phosphotransferase | ATP + ethanolamine → ADP + ethanolamine-phosphate + H+ | cytosol | 2.7.1.82 | CHKB or CHKA or ETNK1 or ETNK2 | 216713, 9370318
Phosphoethanolamine phosphohydrolase | ethanolamine-phosphate + H2O → ethanolamine + Pi | cytosol | 3.1.3.75 | PHOSPHO1 | 14983068
CTP:ethanolamine-phosphate cytidylyltransferase | CTP + ethanolamine-phosphate + H+ → CDP-ethanolamine + PPi | cytosol | 2.7.7.14 | PCYT2 | 8385107
CDPethanolamine:1,2-diacylglycerol ethanolaminephosphotransferase | 1,2-diacylglycerol-LD-PE pool + CDP-ethanolamine → CMP + H+ + PE-LD pool | cytosol | 2.7.8.1 | CEPT1 or SELENOI | 17132865
phosphatidylethanolamine phosphatidohydrolase | H2O + PE-LD pool → ethanolamine + H+ + phosphatidate-LD-PE pool | cytosol | 3.1.4.4 | PLD1 or PLD3 or PLD2 or PLD4 | 1869526
1,2-diacyl-sn-glycerol 3-phosphate phosphohydrolase | H2O + phosphatidate-LD-PE pool → 1,2-diacylglycerol-LD-PE pool + Pi | cytosol | 3.1.3.4 | PLPP1 or LPIN2 or PLPPR2 or PLPPR4 or PLPPR3 or LPIN3 or LPIN1 or PLPP2 or PLPP3 or PLPP4 | 8403799, 9370313
phosphatidylethanolamine 2-acylhydrolase | H2O + PE-LD pool → 1-acyl-PE pool + H+ + fatty acid pool | cytosol | 3.1.1.4 | PLA2G10 [LOC613966] or PLA2G3 or PLA2G4A or PLA2G2D [PLA2G2D4] or PLA2G12A or PLA2G5 or PLA2G12B or PLA2G2F or PLA2G4D or PLB1 or PLA2G4F or PLA2G4B or PLA2G1B or PLAAT3 [PLA2G16] or PLA2G6 or PLA2G2C or PLA2G4E or PLA2G2A [LOC521383] or PLA2G2E or PLA2G2D1 or PLA2G2A or LOC618367 | -
Acyl-CoA:1-acyl-sn-glycero-3-phosphoethanolamine O-acyltransferase | 1-acyl-PE pool + acyl-CoA pool → CoA + PE-LD pool | cytosol | 2.3.1.23 | LPCAT2 or LPCAT3 or LPCAT1 or LPCAT4 or MBOAT1 | -
1-Acyl-sn-glycero-3-phosphoethanolamine aldehydohydrolase | 1-acyl-PE pool + H2O → H+ + sn-glycerol-3-PE + fatty acid pool | cytosol | 3.1.1.5 | LYPLA2 or PNPLA6 or PLA2G4A or LYPLA1 or PNPLA7 or PNPLA8 or PLB1 or ASPG or CLCF1 | -
sn-Glycero-3-phosphoethanolamine glycerophosphohydrolase | H2O + sn-glycerol-3-PE → ethanolamine + H+ + sn-glycerol-3-phosphate | cytosol | 3.1.4.2 | GPCPD1 | -
MAR07597 | alkyl-glycerone-3-phosphate + 2 H+ + NADPH + fatty acid pool → 2-acyl-1-alkyl-sn-glycero-3-phosphate + H2O + NADP+ | cytosol | - | - | -
CDPethanolamine:1,2-diacylglycerol ethanolaminephosphotransferase | 1,2-diacylglycerol-LD-PS pool + CDP-ethanolamine → CMP + H+ + PE-PS-LD pool | cytosol | 2.7.8.1 | CEPT1 or SELENOI | 17132865
Phsophatidyl-L-serine carboxy-lyase | CO2 + PE-PS-LD pool → H+ + PS-LD pool | cytosol | 4.1.1.65 | PISD | 15052332, 6859873, 9211308
MAR00660 | H2O + PS-LD pool → H+ + phosphatidate-LD-PS pool + serine | cytosol | 3.1.4.4 | PLD1 or PLD3 or PLD2 or PLD4 | 11182251
1,2-diacyl-sn-glycerol 3-phosphate phosphohydrolase | H2O + phosphatidate-LD-PS pool → 1,2-diacylglycerol-LD-PS pool + Pi | cytosol | 3.1.3.4 | PLPP1 or LPIN2 or PLPPR2 or PLPPR4 or PLPPR3 or LPIN3 or LPIN1 or PLPP2 or PLPP3 or PLPP4 | 8403799, 9370313
S-Adenosyl-L-methionine:ethanolamine-phosphate N-methyltransferase | ethanolamine-phosphate + SAM → H+ + N-methylethanolamine-phosphate + SAH | cytosol | 2.1.1.103 | CYP27A1 | 2403362
S-Adenosyl-L-methionine:methylethanolamine phosphate N-methyltransferase | N-methylethanolamine-phosphate + SAM → 2 H+ + phosphodimethylethanolamine + SAH | cytosol | 2.1.1.103 | CYP27A1 | 2403362
S-Adenosyl-L-methionine:phosphodimethylethanolamine N-methyltransferase | phosphodimethylethanolamine + SAM → phosphocholine + SAH | cytosol | 2.1.1.103 | CYP27A1 | 2403362
phosphatidylcholine phosphatidohydrolase | H2O + PC-LD pool → choline + H+ + phosphatidate-LD-PC pool | cytosol | 3.1.4.4 | PLD1 or PLD3 or PLD2 or PLD4 or PLD6 | 10425394, 10818442, 1869526
phosphatidylcholine 2-acylhydrolase | H2O + PC-LD pool → 2-lysolecithin pool + H+ + fatty acid pool | cytosol | 3.1.1.4 | PLA2G10 [LOC613966] or PLA2G3 or PLA2G4A or PLA2G2D [PLA2G2D4] or PLA2G12A or PLA2G5 or PLA2G12B or PLA2G2F or PLA2G4D or PLB1 or PLA2G4F or PLA2G4B or PLA2G1B or PLAAT3 [PLA2G16] or PLA2G6 or PLA2G2C or PLA2G4E or PLA2G2A [LOC521383] or PLA2G2E or PLA2G2D1 or PLA2G2A or LOC618367 | 11275266, 14744027, 7356635
Acyl-CoA:1-acyl-sn-glycero-3-phosphocholine O-acyltransferase | 2-lysolecithin pool + acyl-CoA pool → CoA + PC-LD pool | cytosol | 2.3.1.23 | LPCAT2 or LPCAT3 or LPCAT1 or LPCAT4 | -
Phosphatidylcholine:sterol O-acyltransferase | cholesterol + PC-LD pool → 2-lysolecithin pool + cholesterol-ester pool | cytosol | 2.3.1.43 | LCAT | 4335615, 4340992, 9829992
1-Acyl-sn-glycero-3-phosphocholine acylhydrolase | 2-lysolecithin pool + H2O → H+ + sn-glycerol-3-PC + fatty acid pool | cytosol | 3.1.1.5 | LYPLA2 or PNPLA6 or PLA2G4A or LYPLA1 or PNPLA7 or PNPLA8 or PLB1 or ASPG or CLCF1 | -
sn-Glycero-3-phosphocholine glycerophosphohydrolase | H2O + sn-glycerol-3-PC → choline + H+ + sn-glycerol-3-phosphate | cytosol | 3.1.4.2 | GPCPD1 | -
sn-Glycero-3-phosphocholine cholinephosphohydrolase | H2O + sn-glycerol-3-PC → glycerol + H+ + phosphocholine | cytosol | 3.1.4.38 | ENPP6 | -
ATP:glycerol 3-phosphotransferase | ATP + glycerol → ADP + H+ + sn-glycerol-3-phosphate | cytosol | 2.7.1.30 | GK5 or GK or LOC538702 | 15845384, 6316940
Glycerophosphocholine Phosphodiesterase | H2O + sn-glycerol-3-PC → choline + H+ + Glycerol 2-Phosphate | cytosol | 3.1.4.2 | GPCPD1 | 182119, 3829393
acyl-CoA:1-acyl-sn-glycerol-3-phosphate 2-O-acyltransferase | 1-acylglycerol-3P pool + acyl-CoA pool → CoA + phosphatidate-LD-PE pool | cytosol | 2.3.1.51 | ABHD5 or AGPAT4 or MBOAT2 or AGPAT5 or AGPAT3 or AGPAT2 or MBOAT1 or LCLAT1 or AGPAT1 | 16620771
acyl-CoA:1-acyl-sn-glycerol-3-phosphate 2-O-acyltransferase | 1-acylglycerol-3P pool + acyl-CoA pool → CoA + phosphatidate-LD-PS pool | cytosol | 2.3.1.51 | ABHD5 or AGPAT4 or MBOAT2 or AGPAT5 or AGPAT3 or AGPAT2 or MBOAT1 or LCLAT1 or AGPAT1 | 16620771
acyl-CoA:1-acyl-sn-glycerol-3-phosphate 2-O-acyltransferase | 1-acylglycerol-3P pool + acyl-CoA pool → CoA + phosphatidate-LD-PI pool | cytosol | 2.3.1.51 | ABHD5 or AGPAT4 or MBOAT2 or AGPAT5 or AGPAT3 or AGPAT2 or MBOAT1 or LCLAT1 or AGPAT1 | 16620771
1,2-diacyl-sn-glycerol 3-phosphate phosphohydrolase | H2O + phosphatidate-LD-PI pool → 1,2-diacylglycerol-LD-PI pool + Pi | cytosol | 3.1.3.4 | PLPP1 or LPIN2 or PLPPR2 or PLPPR4 or PLPPR3 or LPIN3 or LPIN1 or PLPP2 or PLPP3 or PLPP4 | 8403799, 9370313
CTP:phosphatidate cytidyltransferase | CDP-diacylglycerol-LD-PI pool + PPi ⇌ CTP + H+ + phosphatidate-LD-PI pool | cytosol | 2.7.7.41 | CDS2 or CDS1 | 1330695, 9370329
Phosphatidate Cytidylyltransferase | CTP + H+ + phosphatidate-LD-PI pool → CDP-diacylglycerol-LD-PI pool + PPi | cytosol | 2.7.7.41 | CDS2 or CDS1 | -
CDP-diacylglycerol:myo-inositol 3-phosphatidyltransferase | CDP-diacylglycerol-LD-PI pool + inositol → CMP + H+ + PI pool | cytosol | 2.7.8.11 | CDIPT | 9370331
acyl-CoA:1-acyl-sn-glycerol-3-phosphate 2-O-acyltransferase | 1-acylglycerol-3P pool + acyl-CoA pool → CoA + phosphatidate-LD-SM pool | cytosol | 2.3.1.51 | ABHD5 or AGPAT4 or MBOAT2 or AGPAT5 or AGPAT3 or AGPAT2 or MBOAT1 or LCLAT1 or AGPAT1 | 16620771
1,2-diacyl-sn-glycerol 3-phosphate phosphohydrolase | H2O + phosphatidate-LD-SM pool → 1,2-diacylglycerol-LD-SM pool + Pi | cytosol | 3.1.3.4 | PLPP1 or LPIN2 or PLPPR2 or PLPPR4 or PLPPR3 or LPIN3 or LPIN1 or PLPP2 or PLPP3 or PLPP4 | 8403799, 9370313
acyl-CoA:1-acyl-sn-glycerol-3-phosphate 2-O-acyltransferase | 1-acylglycerol-3P-bile-PC pool + acyl-CoA-bile-PC pool → CoA + phosphatidate-bile-PC pool | cytosol | 2.3.1.51 | ABHD5 or AGPAT4 or MBOAT2 or AGPAT5 or AGPAT3 or AGPAT2 or MBOAT1 or LCLAT1 or AGPAT1 | 16620771
1,2-diacyl-sn-glycerol 3-phosphate phosphohydrolase | H2O + phosphatidate-bile-PC pool → 1,2-diacylglycerol-bile-PC pool + Pi | cytosol | 3.1.3.4 | PLPP1 or LPIN2 or PLPPR2 or PLPPR4 or PLPPR3 or LPIN3 or LPIN1 or PLPP2 or PLPP3 or PLPP4 | 15258914, 17463059
CDP-diacylglycerol:myo-inositol 3-phosphatidyltransferase | CDP-diacylglycerol-LD-PI pool + inositol → CMP + H+ + PI pool | endoplasmic reticulum | 2.7.8.11 | CDIPT | 9370331
MAR07591 | NADP+ + 1-acylglycerol-3P pool ⇌ acylglycerone-phosphate + H+ + NADPH | cytosol | 1.1.1.2 | AKR1A1 | 7669785
1-Acyl-glycerone-3-phosphate:long-chain-alcohol O-3-phospho-2-oxopropanyltransferase | acylglycerone-phosphate + Hydroxy Alkyl Chain → alkyl-glycerone-3-phosphate + H+ + fatty acid pool | peroxisome | 2.5.1.26 | AGPS | -
plasmanylethanolamine,ferrocytochrome b5:oxygen oxidoreductase (plasmenylethanolamine-forming) | 1-alkyl-2-acylglycerophosphoethanolamine + H+ + NADPH + O2 → 2 H2O + NADP+ + O-1-alk-1-enyl-2-acyl-sn-glycero-3-phosphoethanolamine | cytosol | 1.14.99.19 | PEDS1 | -
1-Alkyl-2-acetyl-sn-glycero-3-phosphocholine acetohydrolase | 2-acetyl-1-alkyl-sn-glycero-3-phosphocholine + H2O → 1-organyl-2-lyso-sn-glycero-3-phosphocholine + acetate + H+ | extracellular | 3.1.1.47 | PLA2G7 | -
ATP:glycerone phosphotransferase | ATP + glycerone → ADP + DHAP + H+ | extracellular | 2.7.1.29 | TKFC | -
Acetyl-CoA:choline O-acetyltransferase | acetylcholine + CoA ⇌ acetyl-CoA + choline | nucleus | 2.3.1.6 | CHAT | -
Acetylcholine aectylhydrolase | acetylcholine + H2O → acetate + choline + H+ | extracellular | 3.1.1.7, 3.1.1.8 | ACHE or BCHE | -
1-Alkyl-2-acetyl-sn-glycero-3-phosphocholine acetohydrolase | 2-acetyl-1-alkyl-sn-glycero-3-phosphocholine + H2O → 1-alkyl-2-lysoglycerol-3-phosphocholine + acetate + H+ | extracellular | 3.1.1.47 | PLA2G7 | -
MAR08522 | 1-radyl-2-acyl-sn-glycero-3-phosphocholine + H2O → 1-alkyl-2-lysoglycerol-3-phosphocholine + H+ + fatty acid pool | cytosol | - | - | -
Acetyl-CoA:1-alkyl-sn-glycero-3-phosphocholine 2-O-acetyltransferase | 1-alkyl-2-lysoglycerol-3-phosphocholine + acetyl-CoA → 2-acetyl-1-alkyl-sn-glycero-3-phosphocholine + CoA | cytosol | - | LPCAT2 or LPCAT1 or LPCAT4 | -
1-Alkyl-2-acetyl-sn-glycero-3-phosphocholine acetohydrolase | 2-acetyl-1-alkyl-sn-glycero-3-phosphocholine + H2O → 1-organyl-2-lyso-sn-glycero-3-phosphocholine + acetate + H+ | cytosol | 3.1.1.47 | PAFAH1B1 or PAFAH1B3 or PAFAH2 or ASPG or PAFAH1B2 | -
Acetyl-CoA:1-alkyl-sn-glycero-3-phosphocholine 2-O-acetyltransferase | 1-organyl-2-lyso-sn-glycero-3-phosphocholine + acetyl-CoA → 2-acetyl-1-alkyl-sn-glycero-3-phosphocholine + CoA | cytosol | 2.3.1.67 | LPCAT2 or LPCAT1 or LPCAT4 | -
1-Alkyl-2-acetyl-sn-glycero-3-phosphocholine acetohydrolase | 2-acetyl-1-alkyl-sn-glycero-3-phosphocholine + H2O → 1-alkyl-2-lysoglycerol-3-phosphocholine + acetate + H+ | cytosol | 3.1.1.47 | PAFAH1B1 or PAFAH1B3 or PAFAH2 or ASPG or PAFAH1B2 | -
MAR03824 | 1-alkyl-2-lysoglycerol-3-phosphocholine + H2O → choline + H+ + 1-Alkyl-Sn-Glycerol 3-Phosphate | cytosol | 1.14.14.1 | - | -
MAR03382 | acetyl-CoA + 1-Alkyl-Sn-Glycerol 3-Phosphate ⇌ CoA + 1-Alkyl-2-Acetyl-Sn-Glycerol 3-Phosphate | cytosol | - | - | -
Alkylacetylglycerophosphatase | H2O + 1-Alkyl-2-Acetyl-Sn-Glycerol 3-Phosphate ⇌ 1-alkyl-2-acetyl-sn-glycerol + Pi | cytosol | 3.1.3.59 | - | 8786821
phosphatidylcholine phosphatidohydrolase | H2O + PC-LD pool → choline + H+ + phosphatidate-LD-PC pool | Golgi apparatus | 3.1.4.4 | PLD1 or PLD3 or PLD2 or PLD4 | -
phosphatidylcholine phosphatidohydrolase | H2O + PC-LD pool → choline + H+ + phosphatidate-LD-PC pool | endoplasmic reticulum | 3.1.4.4 | PLD1 or PLD3 or PLD2 or PLD4 | -
Phosphatidate Cytidylyltransferase | CTP + H+ + phosphatidate-LD-PI pool → PPi + CDP-diacylglycerol-LD-PI pool | mitochondria | 2.7.7.41 | CDS2 or CDS1 | -
Diacylglycerol Phosphate Kinase (Homo Sapiens) | 1,2-diacylglycerol-LD-TAG pool + ATP ⇌ ADP + H+ + phosphatidate-LD-TAG pool | nucleus | 2.7.1.107 | DGKZ or DGKI | -
Choline Phosphatase | H2O + PC-LD pool → choline + H+ + phosphatidate-LD-PC pool | mitochondria | 3.1.4.4 | PLD1 | 11481335, 8530346
Phosphatidylserine Decarboxylase | H+ + PS-LD pool → CO2 + PE-LD pool | mitochondria | 4.1.1.65 | PISD | 15052331, 9370338
Alcohol Dehydrogenase (NADP+) | H+ + NADPH + 1-Acylglycerone 3-Phosphate → NADP+ + Lysophosphatidic Acid | cytosol | 1.1.1.2 | AKR1A1 | 7669785
Alcohol Dehydrogenase (NADP+) | alkyl-glycerone-3-phosphate + H+ + NADPH → NADP+ + 1-Alkyl-Sn-Glycerol 3-Phosphate | cytosol | 1.1.1.2 | AKR1A1 | 3615425
Phospholipase D | H2O + PS-LD pool → H+ + serine + phosphatidate-LD-PS pool | Golgi apparatus | 3.1.4.4 | PLD1 | 11182251
Phospholipase D | H2O + PS-LD pool → H+ + serine + phosphatidate-LD-PS pool | endoplasmic reticulum | 3.1.4.4 | PLD1 | 11182251
Secretion of VLDL | Very Low Density Lipoprotein [cytosol] → Very Low Density Lipoprotein [extracellular] | several | - | - | 12624568
Secretion of Chylomicron | Chylomicron Lipoprotein [cytosol] → Chylomicron Lipoprotein [extracellular] | several | - | - | 12624568

Subsystem: Glycerophospholipid metabolism